2-oxoglutarate decarboxylation to succinyl-CoA in an organism or community that the file does not name
Subsystem of Leptolyngbya_sp.O-77 (paromita98/RECONSTRUCTION-OF-GENOME-SCALE-METABOLIC-MODEL), a genome-scale metabolic model of an organism or community that the file does not name. It holds 7 reactions and 6 genes.

- Pyruvate + NAD + CoA => CO2 + NADH + Acetyl-CoA in the cytosol. pyruvate:NAD+ 2-oxidoreductase (CoA-acetylating) (EC 1.2.4.1), encoded by (NZ_AP017367_1_29956_28976 and NZ_AP017367_1_3816554_3815529) or NZ_AP017367_1_2402390_2403679 or NZ_AP017367_1_3216057_3217361.
- NAD + Glycine + Tetrahydrofolate => CO2 + NH3 + NADH + 5-10-Methylenetetrahydrofolate in the cytosol. glycine synthase (EC 1.4.4.2), encoded by NZ_AP017367_1_2330107_2327273 or NZ_AP017367_1_1250315_1249251 or NZ_AP017367_1_3216057_3217361.
- NAD + Dihydrolipoamide <=> H+ + NADH + Lipoamide in the cytosol. Dihydrolipoamide:NAD+ oxidoreductase (EC 1.8.1.4, 1.6.4.3), encoded by NZ_AP017367_1_3216057_3217361.
- H+ + NAD + CoA + 2-Oxoadipate => CO2 + NADH + Glutaryl-CoA in the cytosol. 2-oxoadipate dehydrogenase complex (EC 1.8.1.4, 1.6.4.3), encoded by NZ_AP017367_1_3216057_3217361.
- NAD + Dihydrolipolprotein <=> H+ + NADH + Lipoylprotein in the cytosol. dihydrolipoylprotein:NAD+ oxidoreductase (EC 1.8.1.4, 1.6.4.3), encoded by NZ_AP017367_1_3216057_3217361.
- NAD + 2-Oxoglutarate + CoA => CO2 + NADH + Succinyl-CoA in the cytosol. 2-Oxoglutarate dehydrogenase complex (EC 1.8.1.4, 1.6.4.3), encoded by NZ_AP017367_1_3216057_3217361.
- NAD + Dihydrolipoamide-E <=> H+ + NADH + Enzyme N6-(lipoyl)lysine in the cytosol. enzyme N6-(dihydrolipoyl)lysine:NAD+ oxidoreductase (EC 1.8.1.4, 1.6.4.3), encoded by NZ_AP017367_1_3216057_3217361.